Glycine and Serine Metabolism in Achromobacter xylosoxidans
Subsystem of Achromobacter xylosoxidans GCA_001566985.1 (cristalzucsd/Achromobacter_xylosoxidans), a genome-scale metabolic model of Achromobacter xylosoxidans. It holds 16 reactions and 26 genes.
The model file names no subsystems; reactions are grouped by the subsystem or pathway that their identifiers have in BiGG, VMH, KEGG or MetaCyc, so a group may be only a fragment of its pathway.

- L-Threonine + Nicotinamide adenine dinucleotide => H+ + L-2-Amino-3-oxobutanoate + Nicotinamide adenine dinucleotide - reduced in the cytoplasm. L-threonine dehydrogenase (EC 1.1.1.103), encoded by G_KXJ63245__46__1.
- ATP + (R)-Glycerate => D-Glycerate 2-phosphate + H+ + ADP in the cytoplasm. Glycerate kinase (EC 2.7.1.31, 2.7.1.165), encoded by G_KXJ63412__46__1.
- Nicotinamide adenine dinucleotide + (S)-2-Hydroxyglutarate <=> 2-Oxoglutarate + H+ + Nicotinamide adenine dinucleotide - reduced in the cytoplasm. (S)-alpha-hydroxyglutarate dehydrogenase (EC 1.1.1.272, 1.1.1.399), encoded by G_KXJ65309__46__1.
- Nicotinamide adenine dinucleotide + (R)-2-Hydroxyglutarate <=> 2-Oxoglutarate + H+ + Nicotinamide adenine dinucleotide - reduced in the cytoplasm. (R)-alpha-hydroxyglutarate dehydrogenase, encoded by G_KXJ65309__46__1.
- H2O + O-Phospho-L-serine => L-Serine + Phosphate in the periplasm. Phospho-L-serine phosphatase (periplasmic) (EC 3.1.3.3), encoded by G_KXJ64807__46__1 or G_KXJ65100__46__1.
- O2 + N-Methyltryptophan + H2O => Formaldehyde + L-Tryptophan + Hydrogen peroxide in the cytoplasm. N-methyltryptophan oxidase (EC 1.5.3.2), encoded by G_KXJ66484__46__1 or G_KXJ66469__46__1 or G_KXJ67509__46__1.
- 3-Phospho-D-glycerate + Nicotinamide adenine dinucleotide => H+ + Nicotinamide adenine dinucleotide - reduced + 3-Phosphohydroxypyruvate in the cytoplasm. Phosphoglycerate dehydrogenase (EC 1.1.1.95), encoded by G_KXJ65565__46__1 or G_KXJ65322__46__1 or G_KXJ65309__46__1 or G_KXJ64308__46__1 or G_KXJ65460__46__1 or G_KXJ66335__46__1 or G_KXJ64219__46__1 or G_KXJ64586__46__1 or G_KXJ63659__46__1.
- L-Glutamate + 3-Phosphohydroxypyruvate => 2-Oxoglutarate + O-Phospho-L-serine in the cytoplasm. Phosphoserine transaminase (EC 2.6.1.52), encoded by G_KXJ67428__46__1.
- O-Phospho-L-serine + H2O => L-Serine + Phosphate in the cytoplasm. Phosphoserine phosphatase (L-serine) (EC 3.1.3.3), encoded by G_KXJ64807__46__1 or G_KXJ65100__46__1.
- L-Serine => Ammonium + Pyruvate in the cytoplasm. L-serine deaminase (EC 4.3.1.15, 4.3.1.19, 4.3.1.17), encoded by G_KXJ64990__46__1 or G_KXJ67500__46__1.
- L-Serine + 5,6,7,8-Tetrahydrofolate <=> 5,10-Methylenetetrahydrofolate + H2O + Glycine in the cytoplasm. Glycine hydroxymethyltransferase, reversible (EC 2.1.2.1), encoded by G_KXJ67556__46__1 or G_KXJ67556__46__1.
- 4-Hydroxy-L-threonine <=> Glycine + Glycolaldehyde in the cytoplasm. 4-hydroxy-L-threonine aldolase, encoded by G_KXJ65196__46__1.
- L-Serine + Nicotinamide adenine dinucleotide phosphate <=> H+ + 2-Aminomalonate semialdehyde + Nicotinamide adenine dinucleotide phosphate - reduced in the cytoplasm. L-serine dehydrogenase (EC 1.1.1.276), encoded by G_KXJ63266__46__1.
- D-Serine => Ammonium + Pyruvate in the cytoplasm. D-serine deaminase (EC 4.3.1.18), encoded by G_KXJ64962__46__1.
- O2 + (S)-2-Hydroxyglutarate => 2-Oxoglutarate + Hydrogen peroxide in the cytoplasm. S-2-hydroxyglutarate oxidase, encoded by G_KXJ64823__46__1.
- O2 + H2O + Sarcosine => Formaldehyde + Glycine + Hydrogen peroxide in the cytoplasm. Sarcosine oxidase (EC 1.5.3.1), encoded by G_KXJ66483__46__1 or G_KXJ66468__46__1.